Ascorbate and aldarate metabolism - Yersinia pseudotuberculosis EP2/+
KEGG pathway ypr00053
Organism: Yersinia pseudotuberculosis EP2/+ (Prokaryotes > Bacteria > Enterobacteria > Yersinia)
The steps and any description are KEGG's general ones. This genome's genes are matched to them by orthology.
Class: Metabolism > Carbohydrate metabolism

Ascorbate degradation, ascorbate => D-xylulose-5P (module M00550, partly present):
(1) Ascorbate => L-Ascorbate 6-phosphate. Protein N(pi)-phospho-L-histidine + Ascorbate <=> Protein histidine + L-Ascorbate 6-phosphate (R07671, EC 2.7.1.194). Catalysed by ascorbate PTS system EIIA or EIIAB component: ptsN1 (BZ20_3610); ascorbate PTS system EIIB component: BZ20_3609; ascorbate PTS system EIIC component: BZ20_3608.
(2) L-Ascorbate 6-phosphate => 3-Dehydro-L-gulonate 6-phosphate. Reaction R07677. No gene is listed for this step.
(3) 3-Dehydro-L-gulonate 6-phosphate => L-Xylulose 5-phosphate. Reaction R07125. No gene is listed for this step.
(4) L-Xylulose 5-phosphate => L-Ribulose 5-phosphate. L-Ribulose 5-phosphate <=> L-Xylulose 5-phosphate (R03244, EC 5.1.3.22). Catalysed by L-ribulose-5-phosphate 3-epimerase: BZ20_1260.
(5) L-Ribulose 5-phosphate <=> D-Xylulose 5-phosphate (R05850, EC 5.1.3.4). Catalysed by L-ribulose-5-phosphate 4-epimerase: araD (BZ20_1254), araD (BZ20_4098).

Further reactions:
UDP-glucose => UDP-glucuronate. UDP-glucose + H2O + 2 NAD+ <=> UDP-glucuronate + 2 NADH + 2 H+ (R00286, EC 1.1.1.22). Catalysed by UDPglucose 6-dehydrogenase: BZ20_9.
3-Dehydro-L-gulonate => 3-Dehydro-L-gulonate 6-phosphate. 3-Dehydro-L-gulonate + ATP <=> 3-Dehydro-L-gulonate 6-phosphate + ADP (R07127, EC 2.7.1.53). Catalysed by L-xylulokinase: lyx (BZ20_1261).
